A KEGG organism pathway
Organism: Neisseria meningitidis FAM18 (serogroup C) (Prokaryotes > Bacteria > Betaproteobacteria > Neisseria)
Genes are placed on KEGG's reference pathway by orthology. The organism may not use every step.

Reactions
Cyclohexane-1-carboxylate => trans-4-Hydroxycyclohexanecarboxylate. Cyclohexane-1-carboxylate + 2 Reduced ferredoxin + Oxygen + 2 H+ <=> trans-4-Hydroxycyclohexanecarboxylate + 2 Oxidized ferredoxin + H2O (R13327, EC 1.14.15.40). Catalysed by ferredoxin, 2Fe-2S: fdx (NMC1073).
2-Hydroxymuconate <=> gamma-Oxalocrotonate (R03966, EC 5.3.2.6). Catalysed by 4-oxalocrotonate tautomerase: NMC1411.

The pathway described above: Benzoate degradation - Neisseria meningitidis FAM18 (serogroup C)
KEGG pathway nmc00362
Class: Metabolism > Xenobiotics biodegradation and metabolism
